Seed224308_1_SEED_model: B. subtilis (wbryant/incognito): Lysine degradation
Organism: an organism or community that the file does not name
4 reactions and 7 genes.
The model file names no subsystems; reactions are grouped by the subsystem or pathway that their identifiers have in BiGG, VMH, KEGG or MetaCyc, so a group may be only a fragment of its pathway.

- 2-Oxo-6-aminocaproate → delta1-Piperideine-2-carboxylate + H+ + H2O in the cytosol. 6-Amino-2-oxohexanoate cyclation, encoded by 0000000.0.peg.0.
- H+ + L-Lysine → CO2 + Cadaverine in the cytosol. L-Lysine carboxy-lyase (EC 4.1.1.18), encoded by Bsu1465.
- L-Lysine ⇌ L-beta-Lysine in the cytosol. L-Lysine 2,3-aminomutase (EC 5.4.3.2), encoded by Bsu1968.
- H+ + Crotonyl-CoA + NADH → NAD + Butyryl-CoA in the cytosol. Butanoyl-CoA:(acceptor) 2,3-oxidoreductase (EC 1.3.99.2), encoded by Bsu2413 or Bsu3278 or Bsu3715 or Bsu0452.

Genes: 0000000.0.peg.0, Bsu1465, Bsu1968, Bsu2413, Bsu3278, Bsu3715, Bsu0452